AGORA2 Escherichia coli 179550: genome-scale metabolic model of Escherichia coli 179550 (version 2.01)
AGORA2 reconstructs the metabolism of human-associated microbes: drafts from KBase/ModelSEED refined with the DEMETER pipeline (Heinken et al. 2023, PMID 36658342).

The model has 3618 reactions, 3136 metabolites and 1385 genes. Metabolites by compartment: cytosol 2008, extracellular space 564, periplasm 564.

Subsystems (reactions, genes):
- Transport, periplasmatic: 1160, 0
- Exchange/demand reaction: 585, 116
- Glycerophospholipid metabolism: 206, 73
- Drug metabolism: 185, 4
- Fatty acid synthesis: 132, 15
- Nucleotide interconversion: 86, 73
- Arginine and proline metabolism: 44, 66
- Cell wall biosynthesis: 39, 37
- Reactions with no subsystem: 39, 18
- Glycolysis/gluconeogenesis: 38, 67
- Phenylalanine metabolism: 35, 41
- Xenobiotics metabolism: 35, 40
- Valine, leucine, and isoleucine metabolism: 32, 40
- Pyruvate metabolism: 32, 67
- Pentose phosphate pathway: 31, 38
- Lipopolysaccharide biosynthesis: 31, 31
- Methionine and cysteine metabolism: 30, 39
- Pentose and glucuronate interconversions: 29, 47
- Folate metabolism: 29, 38
- Fructose and mannose metabolism: 29, 50
- Ubiquinone and other terpenoid-quinone biosynthesis: 28, 17
- Citric acid cycle: 26, 41
- Starch and sucrose metabolism: 25, 30
- Glycine, serine, alanine, and threonine metabolism: 23, 42
- Flavonoid, isoflavonoid, and polyphenol metabolism: 23, 21
- Pyrimidine synthesis: 23, 21
- NAD metabolism: 22, 27
- Glyoxylate and dicarboxylate metabolism: 21, 43
- Lysine metabolism: 21, 23
- Fatty acid oxidation: 21, 22
- Vitamin B12 metabolism: 21, 13
- Terpenoid backbone biosynthesis: 20, 16
- Biotin metabolism: 19, 12
- Tyrosine metabolism: 18, 29
- Tryptophan metabolism: 18, 26
- Aminosugar metabolism: 18, 33
- Peptide metabolism: 18, 9
- Purine catabolism: 17, 23
- Pyrimidine catabolism: 16, 19
- Propanoate metabolism: 16, 32
- Miscellaneous: 16, 30
- Vitamin B2 metabolism: 16, 20
- Histidine metabolism: 16, 18
- Thiamine metabolism: 15, 25
- Galactose metabolism: 15, 20
- Vitamin B6 metabolism: 14, 18
- CoA synthesis: 13, 11
- Glutamate metabolism: 13, 22
- Purine synthesis: 13, 13
- Sphingolipid metabolism: 13, 8
- Sulfur metabolism: 12, 21
- Alanine and aspartate metabolism: 12, 18
- Glutathione metabolism: 11, 23
- Butanoate metabolism: 9, 8
- Urea cycle: 9, 18
- Heme synthesis: 9, 10
- Inositol phosphate metabolism: 9, 9
- Ascorbate and aldarate metabolism: 8, 12
- Beta-alanine metabolism: 8, 20
- N-glycan degradation: 7, 6
- Nitrogen metabolism: 7, 6
- Aminobenzoate degradation: 6, 7
- Bile acid metabolism: 6, 2
- Plant polysaccharide degradation: 6, 5
- Nucleotide sugar metabolism: 6, 13
- Others: 6, 8
- Vitamin A metabolism: 6, 13
- Methane metabolism: 5, 8
- O-glycan degradation: 5, 2
- Unassigned: 5, 8
- Nucleotide salvage pathway: 4, 6
- Phenylpropanoid biosynthesis: 4, 2
- Cholesterol metabolism: 4, 3
- Squalene and cholesterol synthesis: 4, 7
- Geraniol degradation: 4, 9
- Zeatin biosynthesis: 3, 4
- Fluorobenzoate degradation: 3, 1
- Benzoate degradation: 3, 2
- Tetrahydrobiopterin metabolism: 3, 2
- Fatty acid biosynthesis: 3, 2
- ROS detoxification: 3, 9
- Toluene degradation: 2, 3
- Atrazine degradation: 2, 2
- Oxidative phosphorylation: 2, 3
- Steroid metabolism: 2, 4
- Biosynthesis of siderophore group nonribosomal peptides: 2, 3
- Primary amine metabolism: 2, 2
- Diterpenoid biosynthesis: 2, 1
- tRNA Charging: 2, 3
- Bile acid synthesis: 2, 9
- Taurine and hypotaurine metabolism: 2, 6
- Histone phosphorylation: 2, 5
- Limonene and pinene degradation: 2, 3
- Naphthalene degradation: 2, 2
- CoA catabolism: 2, 3
- Selenoamino acid metabolism: 2, 4
- Carbon fixation pathways in prokaryotes: 1, 4
- Glycine, serine and threonine metabolism: 1, 1
- Transport, extracellular: 1, 0
- C5-branched dibasic acid metabolism: 1, 2
- Nicotine degradation: 1, 1
- Heparan sulfate degradation: 1, 2
- Glycosphingolipid metabolism: 1, 1
- Arachidonic acid metabolism: 1, 2
- D-Arginine and D-ornithine metabolism: 1, 2
- Cyanoamino acid metabolism: 1, 3
- Lipoate metabolism: 1, 2
- Carbon fixation in photosynthetic organisms: 1, 1
- Isoquinoline alkaloid biosynthesis: 1, 1